One subsystem of AGORA2 Cutibacterium acnes HL043PA1, a genome-scale metabolic model of Cutibacterium acnes HL043PA1, version 2.01: 13 reactions and 15 genes.

1. 5aizc decarboxylase, EC 4.1.1.21
   5-amino-1-(5-phospho-D-ribosyl)imidazole-4-carboxylate + proton => 5-amino-1-(5-phospho-D-ribosyl)imidazole + Carbon dioxide  (cytosol)
   Genes: (HMPREF9570_RS01505 and HMPREF9570_RS01500) or HMPREF9570_RS01505 or HMPREF9570_RS01500
   MetaNetX MNXR81638

2. 5-Hydroxyisourate amidohydrolase
   5-Hydroxyisourate + Water <=> 5-Hydroxy-2-oxo-4-ureido-2,5-dihydro-1H-imidazole-5-carboxylate + proton  (cytosol)
   Genes: WP_002520469.1 or HMPREF9570_RS07645

3. Adenosine Deaminase, EC 3.5.4.4
   Adenosine + Water + proton => Inosine + Ammonium  (cytosol)
   Genes: HMPREF9570_RS06125 or WP_002519568.1
   Rhea 24411; KEGG R01560; MetaNetX MNXR95432

4. Purine-Nucleoside Phosphorylase (Inosine), EC 2.4.2.1, 2.4.2.15
   Inosine + hydrogenphosphate <=> Hypoxanthine + alpha-D-Ribose 1-phosphate  (cytosol)
   Genes: HMPREF9570_RS01595 or WP_002519602.1
   Rhea 27649; KEGG R01863; MetaNetX MNXR103347

5. Purine-Nucleoside Phosphorylase (Deoxyinosine), EC 2.4.2.1, 2.4.2.4
   Deoxyinosine + hydrogenphosphate <=> 2-Deoxy-D-ribose 1-phosphate + Hypoxanthine  (cytosol)
   Genes: HMPREF9570_RS01595 or WP_002519602.1
   Rhea 27753; KEGG R02748; MetaNetX MNXR103348

6. Purine-Nucleoside Phosphorylase (Deoxyadenosine), EC 2.4.2.1
   2-deoxyadenosine + hydrogenphosphate <=> 2-Deoxy-D-ribose 1-phosphate + Adenine  (cytosol)
   Genes: HMPREF9570_RS01595 or WP_002519602.1
   Rhea 27745; KEGG R02557; MetaNetX MNXR103344

7. Purine-Nucleoside Phosphorylase (Deoxyguanosine), EC 2.4.2.1, 2.4.2.4
   Deoxyguanosine + hydrogenphosphate <=> 2-Deoxy-D-ribose 1-phosphate + Guanine  (cytosol)
   Genes: HMPREF9570_RS01595 or WP_002519602.1
   Rhea 27741; KEGG R01969; MetaNetX MNXR103346

8. Guanine Deaminase, EC 3.5.4.3
   Guanine + Water + proton => Ammonium + Xanthine  (cytosol)
   Genes: HMPREF9570_RS06125 or WP_002519568.1
   Rhea 14668; KEGG R01676; MetaNetX MNXR100464

9. Xanthine phosphoribosyltransferase, reversible, EC 2.4.2.22, 2.4.2.8
   Diphosphate + Xanthosine 5-phosphate <=> 5-Phospho-alpha-D-ribose 1-diphosphate + Xanthine  (cytosol)
   Genes: HMPREF9570_RS04710 or HMPREF9570_RS00845
   MetaNetX MNXR70076

10. Purine-Nucleoside Phosphorylase (Guanosine), EC 2.4.2.1, 2.4.2.15
   Guanosine + hydrogenphosphate <=> Guanine + alpha-D-Ribose 1-phosphate  (cytosol)
   Genes: HMPREF9570_RS01595 or WP_002519602.1
   Rhea 13236; KEGG R02147; MetaNetX MNXR103345

11. Purine nucleoside:orthophosphate ribosyltransferase
   Nebularine + hydrogenphosphate <=> Purine + alpha-D-Ribose 1-phosphate  (cytosol)
   Genes: WP_002519602.1

12. adenosine hydrolase, EC 3.2.2.8
   Adenosine + Water => Adenine + D-ribose  (cytosol)
   Genes: HMPREF9570_RS11155 or WP_002519490.1
   MetaNetX MNXR68287

13. 5-Nucleotidase (IMP), EC 3.1.3.5, 3.1.3.99
   Water + IMP => Inosine + hydrogenphosphate  (cytosol)
   Genes: HMPREF9570_RS11055 or HMPREF9570_RS11065 or HMPREF9570_RS11060
   Rhea 27721; KEGG R01126; MetaNetX MNXR102030

Subsystem: Purine catabolism